Purine metabolism in Gardnerella vaginalis
Subsystem of 2702.528 (emmamglass/bacterialvaginosis_interactions), a genome-scale metabolic model of Gardnerella vaginalis. It holds 78 reactions and 83 genes.
The model file names no subsystems; reactions are grouped by the subsystem or pathway that their identifiers have in BiGG, VMH, KEGG or MetaCyc, so a group may be only a fragment of its pathway.
Gene identifiers with a prefix, such as lru:HMPREF0538_21910, appear to be sequence matches in KEGG and can belong to other species.

1. 1-(5'-Phosphoribosyl)-5-Amino-4-Imidazolecarboxamide:Pyrophosphate Phosphoribosyltransferase (rxn03039_c), EC 2.4.2.7
   5-Amino-4-imidazolecarboxyamide + PRPP -> AICAR + PPi + H+  (cytosol)
   Genes: lru:HMPREF0538_21910 or syf:Synpcc7942_2454

2. 6-N-(1,2-Dicarboxyethyl)Amp Amp-Lyase (rxn35698_c), EC 4.3.2.2
   SAICAR <-> Fumarate + AICAR  (cytosol)
   Genes: lor:AYI71_01515

3. 6-N-(1,2-dicarboxyethyl)AMP AMP-lyase (rxn27708_c), EC 4.3.2.2
   Adenylosuccinate <-> AMP + Fumarate  (cytosol)
   Genes: lor:AYI71_01515

4. 10-Formyltetrahydrofolate:5'-phosphoribosyl-5-amino-4- (rxn27692_c), EC 2.1.2.3
   10-Formyltetrahydrofolate + AICAR <-> FAICAR + Tetrahydrofolate  (cytosol)
   Genes: lru:HMPREF0538_21296

5. Phosphoribosylglycinamide Formyltransferase (rxn32750_c), EC 2.1.2.2
   10-Formyltetrahydrofolate + GAR <-> H+ + Tetrahydrofolate + N-Formyl-GAR  (cytosol)
   Genes: lrt:LRI_1814

6. Phosphoribosylformylglycinamidine Synthase (rxn32174_c), EC 6.3.5.3
   L-Glutamine + N-Formyl-GAR + H2O + ATP -> 5'-Phosphoribosylformylglycinamidine + ADP + Phosphate + L-Glutamate + H+  (cytosol)
   Genes: tnr:Thena_1233 or taci:TDSAC_1210

7. Phosphoribosylformylglycinamidine Cyclo-Ligase (rxn32851_c), EC 6.3.3.1
   ATP + 5'-Phosphoribosylformylglycinamidine <-> AIR + ADP + Phosphate + H+  (cytosol)
   Genes: ruk:A4V00_16220 or lor:AYI71_01555

8. 5-Amino-1-(5-Phospho-D-Ribosyl)Imidazole:Carbon-Dioxide Ligase (Adp-Forming) (rxn05114_c), EC 6.3.4.18
   ATP + H2CO3 + AIR -> 5-phosphoribosyl-5-carboxyaminoimidazole + ADP + Phosphate + 2 H+  (cytosol)
   Genes: lre:Lreu_1446 or gvg:HMPREF0421_20882 or lor:AYI71_01510

9. IMP 1,2-hydrolase (decyclizing) (rxn30710_c), EC 2.1.2.3, 3.5.4.10
   FAICAR -> H2O + IMP  (cytosol)
   Genes: lru:HMPREF0538_21296

10. IMP dehydrogenase (rxn27944_c), EC 1.1.1.205
   H2O + NAD + IMP <-> NADH + H+ + XMP  (cytosol)
   Genes: lhv:lhe_1873

11. Gmp Synthetase (rxn27919_c), EC 6.3.4.1, 6.3.5.2
   ATP + NH3 + XMP -> PPi + AMP + 3 H+ + GMP  (cytosol)
   Genes: lor:AYI71_15485 or alg:AQULUS_20800

12. Guanylate Kinase (rxn32176_c), EC 2.7.4.8
   ATP + H+ + GMP <-> ADP + GDP  (cytosol)
   Genes: lru:HMPREF0538_20181 or lre:Lreu_1638

13. Inosine-5'-Phosphate:Nadp+ Oxidoreductase (Aminating) (rxn00837_c), EC 1.6.6.8, 1.7.1.7
   NADPH + 2 H+ + GMP -> NADP + NH3 + IMP  (cytosol)
   Genes: lor:AYI71_05095

14. ADENYLOSUCCINATE-SYNTHASE-RXN (rxn27686_c), EC 6.3.4.4
   GTP + L-Aspartate + IMP -> Phosphate + GDP + 2 H+ + Adenylosuccinate  (cytosol)
   Genes: lor:AYI71_05090

15. 5'-AMP nucleotidase (rxn30907_c), EC 3.1.3.5, 3.1.3.99
   H2O + IMP <-> Inosine + Phosphate  (cytosol)
   Genes: bana:BARAN1_0251 or ibu:IB211_02952c

16. Inosinase (rxn37600_c), EC 3.2.2.1, 3.2.2.2
   H2O + Inosine <-> HYXN + beta-D-Ribofuranose  (cytosol)
   Genes: lfe:LAF_1704

17. Hypoxanthine Phosphoribosyltransferase (rxn32969_c), EC 2.4.2.8
   HYXN + PRPP -> PPi + H+ + IMP  (cytosol)
   Genes: lor:AYI71_05235 or lru:HMPREF0538_21446

18. Guanosine ribohydrolase (rxn15229_c), EC 3.2.2.1
   H2O + Guanosine <-> Guanine + beta-D-Ribofuranose  (cytosol)
   Genes: lfe:LAF_1704

19. Diphosphate 5-Phospho-Alpha-D-Ribosyltransferase (rxn32386_c), EC 2.4.2.22, 2.4.2.7, 2.4.2.8
   Guanine + PRPP -> GMP + PPi + H+  (cytosol)
   Genes: lru:HMPREF0538_21910 or lor:AYI71_05235 or lru:HMPREF0538_20554 or syf:Synpcc7942_2454 or lru:HMPREF0538_21446 or clo:HMPREF0868_1085

20. 5'-AMP nucleotidase (rxn30908_c), EC 3.1.3.5
   H2O + GMP <-> Guanosine + Phosphate  (cytosol)
   Genes: bana:BARAN1_0251 or ibu:IB211_02952c

21. Guanine Deaminase (rxn33256_c), EC 3.5.4.3
   H2O + H+ + Guanine -> NH3 + XAN  (cytosol)
   Genes: lho:LOOC260_107320

22. Xmp:Pyrophosphate Phosphoribosyltransferase (rxn33365_c), EC 2.4.2.22, 2.4.2.8
   XAN + PRPP -> PPi + H+ + XMP  (cytosol)
   Genes: lor:AYI71_05235 or lru:HMPREF0538_20554 or lru:HMPREF0538_21446 or clo:HMPREF0868_1085

23. GMP synthase (rxn38134_c), EC 6.3.5.2
   H2O + ATP + L-Glutamine + XMP -> PPi + AMP + L-Glutamate + 3 H+ + GMP  (cytosol)
   Genes: lor:AYI71_15485 or alg:AQULUS_20800

24. Xanthosine 5'-Phosphate Phosphohydrolase (rxn33762_c), EC 3.1.3.5
   H2O + XMP -> Xanthosine + Phosphate  (cytosol)
   Genes: bana:BARAN1_0251 or ibu:IB211_02952c

25. RXN0-363 (rxn32246_c), EC 3.2.2.1, 3.2.2.8
   H2O + Xanthosine <-> D-Ribose + XAN  (cytosol)
   Genes: lfe:LAF_1704

26. N-Ribosyladenine Ribohydrolase (rxn37586_c), EC 3.2.2.1, 3.2.2.7
   H2O + Adenosine <-> Adenine + beta-D-Ribofuranose  (cytosol)
   Genes: lfe:LAF_1704

27. ADENPRIBOSYLTRAN-RXN (rxn38024_c), EC 2.4.2.7, 2.4.2.8
   PRPP + Adenine -> PPi + AMP + H+  (cytosol)
   Genes: lru:HMPREF0538_21910 or lor:AYI71_05235 or syf:Synpcc7942_2454 or lru:HMPREF0538_21446

28. Amp Phosphoribohydrolase (rxn15018_c), EC 3.2.2.4
   H2O + AMP <-> alpha-D-Ribose 5-phosphate + Adenine  (cytosol)
   Genes: hde:HDEF_0153

29. 3.6.4.9-RXN (rxn38233_c), EC 3.6.1.15, 3.6.1.3, 3.6.1.5
   ATP + H2O -> ADP + Phosphate + H+  (cytosol)
   Genes: bla:BLA_1002 or sbac:BVH56_06790 or mete:tca_01483 or elim:B2M23_06105 or cfm:BJL90_02685 or saf:SULAZ_1426 or lai:LAC30SC_10565

30. Adenylate Cyclase, Nucleus (rxn35429_c), EC 4.6.1.1
   ATP -> cAMP + PPi + H+  (cytosol)
   Genes: bof:FQV39_14725 or ter:Tery_3412 or lfs:HFV01_24045 or bof:FQV39_14950 or aba:Acid345_2395

31. Adenosine 3',5'-Phosphate 5'-Nucleotidohydrolase, Nucleus (rxn35432_c), EC 3.1.4.17, 3.1.4.53
   H2O + cAMP -> AMP + H+  (cytosol)
   Genes: ceh:CEW89_15740 or fsy:FsymDg_3445

32. Guanylate Cyclase, Nucleus (rxn35443_c), EC 4.6.1.1, 4.6.1.2
   GTP -> cGMP + PPi + H+  (cytosol)
   Genes: bof:FQV39_14725 or ter:Tery_3412 or lfs:HFV01_24045 or bof:FQV39_14950 or aba:Acid345_2395

33. GTP diphosphohydrolase (diphosphate-forming) (rxn33568_c), EC 3.6.1.19, 3.6.1.8
   H2O + GTP -> PPi + 2 H+ + GMP  (cytosol)
   Genes: lre:Lreu_0542 or lmu:LBLM1_02595 or ntr:B0W44_04475 or mur:EQY75_08890

34. Gtp Diphosphokinase (rxn33193_c), EC 2.7.6.5
   ATP + GTP <-> AMP + 2 H+ + Guanosine 5'-triphosphate,3'-diphosphate  (cytosol)
   Genes: lai:LAC30SC_07970 or lre:Lreu_0721 or lor:AYI71_05110 or gvh:HMPREF9231_0300 or lre:Lreu_0572

35. Guanosine-5'-Triphosphate,3'-Diphosphate Pyrophosphatase (rxn33412_c), EC 3.6.1.11, 3.6.1.40
   Guanosine 5'-triphosphate,3'-diphosphate + H2O -> Guanosine 3',5'-bis(diphosphate) + Phosphate + H+  (cytosol)
   Genes: lrt:LRI_1600 or tav:G4V39_10830 or lor:AYI71_04385 or lrr:N134_01065

36. Guanosine-3',5'-bis(diphosphate) 3'-pyrophosphohydrolase (rxn33062_c), EC 3.1.7.2
   H2O + Guanosine 3',5'-bis(diphosphate) -> PPi + GDP  (cytosol)
   Genes: lre:Lreu_0721

37. Phosphoribosylaminoimidazole-Succinocarboxamide Synthetase (rxn37546_c), EC 6.3.2.6
   5'-Phosphoribosyl-4-carboxy-5-aminoimidazole + ATP + L-Aspartate -> SAICAR + ADP + Phosphate + 2 H+  (cytosol)
   Genes: lor:AYI71_01530

38. Glutamine Ribosylpyrophosphate 5-Phosphate Amidotransferase (rxn28100_c), EC 2.4.2.14
   H2O + L-Glutamine + PRPP -> 5-Phosphoribosylamine + PPi + L-Glutamate + H+  (cytosol)
   Genes: lor:AYI71_01550

39. Phosphoribosylglycinamide Synthetase (rxn27916_c), EC 6.3.4.13
   ATP + Glycine + 5-Phosphoribosylamine -> GAR + ADP + Phosphate + H+  (cytosol)
   Genes: lor:AYI71_01570

40. 2'-Deoxyguanosine 5'-diphosphate:oxidized-thioredoxin (rxn30429_c), EC 1.17.4.1
   GDP + trdrd <-> dGDP + H2O + trdox  (cytosol)
   Genes: jpo:G7058_09485 or gvg:HMPREF0421_21332 or lor:AYI71_04455 or lrt:LRI_1616

41. Dgmp Phosphotransferase (rxn32939_c), EC 2.7.4.12, 2.7.4.8
   ATP + H+ + dGMP <-> ADP + dGDP  (cytosol)
   Genes: lru:HMPREF0538_20181 or lre:Lreu_1638

42. dATP:pyruvate O2-phosphotransferase (rxn35430_c), EC 2.7.1.40
   Phosphoenolpyruvate + H+ + dGDP <-> Pyruvate + dGTP  (cytosol)
   Genes: lre:Lreu_0751

43. GTP:pyruvate 2-O-phosphotransferase (rxn35442_c), EC 2.7.1.40
   GDP + Phosphoenolpyruvate + H+ <-> Pyruvate + GTP  (cytosol)
   Genes: lre:Lreu_0751

44. dATP:pyruvate 2-O-phosphotransferase (rxn35439_c), EC 2.7.1.40
   Phosphoenolpyruvate + H+ + dADP <-> dATP + Pyruvate  (cytosol)
   Genes: lre:Lreu_0751

45. Dadp Phosphotransferase (rxn31847_c), EC 2.7.4.6
   ATP + dADP <-> ADP + dATP  (cytosol)
   Genes: lor:AYI71_00865

46. 2'-Deoxyguanosine 5'-triphosphate diphosphohydrolase (rxn32974_c), EC 3.6.1.-, 3.6.1.19
   dGTP + H2O -> dGMP + PPi + 2 H+  (cytosol)
   Genes: lre:Lreu_0542 or lmu:LBLM1_02595 or ntr:B0W44_04475 or mur:EQY75_08890

47. 2'-Deoxyguanosine 5'-monophosphate phosphohydrolase (rxn32378_c), EC 3.1.3.5
   H2O + dGMP -> Phosphate + Deoxyguanosine  (cytosol)
   Genes: bana:BARAN1_0251 or ibu:IB211_02952c

48. dGTP triphosphohydrolase (rxn01352_c), EC 3.1.5.1
   H2O + dGTP <-> Deoxyguanosine + Triphosphate + H+  (cytosol)
   Genes: pbk:Back11_21080

49. Dgdp Phosphotransferase (rxn33383_c), EC 2.7.4.6
   ATP + dGDP <-> ADP + dGTP  (cytosol)
   Genes: lor:AYI71_00865

50. 2'-Deoxyadenosine 5'-diphosphate:oxidized-thioredoxin (rxn30428_c), EC 1.17.4.1
   ADP + trdrd <-> dADP + H2O + trdox  (cytosol)
   Genes: jpo:G7058_09485 or gvg:HMPREF0421_21332 or lor:AYI71_04455 or lrt:LRI_1616

51. Atp:Damp Phosphotransferase (rxn32473_c), EC 2.7.4.11, 2.7.4.3
   ATP + H+ + dAMP <-> ADP + dADP  (cytosol)
   Genes: lor:AYI71_00110

52. Sulfate Adenylyltransferase (rxn33490_c), EC 2.7.7.4
   APS + PPi -> Sulfate + ATP  (cytosol)
   Genes: rpa:RPA0753 or dvn:HQ394_03370 or aol:S58_11700 or fer:FNB15_04195 or rpc:RPC_4017 or bcee:V568_102001 or hhl:Halha_2370

53. Adenylylsulfate Kinase (rxn27688_c), EC 2.7.1.25
   ATP + APS <-> 3-phosphoadenylylsulfate + ADP + H+  (cytosol)
   Genes: rpa:RPA0753 or dvn:HQ394_03370 or aol:S58_11700 or fer:FNB15_04195 or rpc:RPC_4017 or bcee:V568_102001 or hhl:Halha_2370

54. Urate,Nadh:Oxygen Oxidoreductase (5-Hydroxyisourate Forming) (rxn16356_c), EC 1.14.13.113
   Urate + NADH + O2 + H+ -> 5-Hydroxyisourate + H2O + NAD  (cytosol)
   Genes: kgy:EHF36_08190

55. P1,P4-Bis(5'-nucleosyl)-tetraphosphate nucleotidohydrolase (rxn02020_c), EC 3.6.1.17
   XppppX + H2O -> H+ + XMP + XTP  (cytosol)
   Genes: lor:AYI71_15225

56. XTP pyrophosphohydrolase (rxn01962_c), EC 3.6.1.-, 3.6.1.19, 3.6.1.66
   XTP + H2O -> XMP + PPi + 2 H+  (cytosol)
   Genes: lre:Lreu_0542 or lmu:LBLM1_02595 or ntr:B0W44_04475 or mur:EQY75_08890

57. Bis(5'-Nucleosyl)-Tetraphosphatase (Asymmetrical) (rxn32324_c), EC 3.6.1.17
   GppppG + H2O -> GTP + H+ + GMP  (cytosol)
   Genes: lor:AYI71_15225

58. Adenylokinase (rxn27685_c), EC 2.7.4.3
   ATP + AMP + H+ <-> 2 ADP  (cytosol)
   Genes: lor:AYI71_00110

59. APS:ATP adenylyltransferase (rxn35431_c), EC 2.7.7.53
   ATP + APS -> Sulfate + H+ + AppppA  (cytosol)
   Genes: mmal:CKJ54_13250

60. Bis(5'-Nucleosyl)-Tetraphosphatase (Symmetrical) (rxn35438_c), EC 3.6.1.41
   AppppA + H2O <-> 2 ADP  (cytosol)
   Genes: dno:DNO_1294 or spe:Spro_0722

61. P1,P4-Bis(5'-Adenosyl)-Tetraphosphate Adenylohydrolase (rxn00133_c), EC 3.6.1.17, 3.6.1.61
   H2O + AppppA <-> ATP + AMP + H+  (cytosol)
   Genes: lor:AYI71_15225

62. ADP:ATP adenylyltransferase (rxn35428_c), EC 2.7.7.53
   ATP + ADP -> Phosphate + H+ + AppppA  (cytosol)
   Genes: mmal:CKJ54_13250

63. 5-carboxyamino-1-(5-phospho-D-ribosyl)imidazole carboxymutase (rxn05115_c), EC 5.4.99.18
   5'-Phosphoribosyl-4-carboxy-5-aminoimidazole -> 5-phosphoribosyl-5-carboxyaminoimidazole + H+  (cytosol)
   Genes: lor:AYI71_01505

64. ATP:carbamate phosphotransferase (rxn37674_c), EC 2.7.2.2
   ADP + 2 H+ + Carbamoylphosphate -> ATP + CO2 + NH3  (cytosol)
   Genes: lrt:LRI_1487

65. 5'-Nucleotidase (rxn31973_c), EC 3.1.3.5
   H2O + AMP -> Adenosine + Phosphate  (cytosol)
   Genes: bana:BARAN1_0251 or ibu:IB211_02952c

66. ATP:IDP phosphotransferase (rxn33573_c), EC 2.7.4.6
   IDP + ATP <-> ADP + ITP  (cytosol)
   Genes: lor:AYI71_00865

67. Inosine 5'-triphosphate pyrophosphohydrolase (rxn32148_c), EC 3.6.1.-, 3.6.1.19, 3.6.1.8
   ITP + H2O -> IMP + PPi + 2 H+  (cytosol)
   Genes: lre:Lreu_0542 or lmu:LBLM1_02595 or ntr:B0W44_04475 or mur:EQY75_08890

68. ATP:ADP phosphatransferase (rxn14393_c)
   ->
   Genes: lor:AYI71_00865 Closed in the default model.

69. Gdp Phosphotransferase (rxn33024_c), EC 2.7.4.6
   ATP + GDP <-> ADP + GTP  (cytosol)
   Genes: lor:AYI71_00865

70. Atp:Didp Phosphotransferase (rxn02517_c), EC 2.7.4.6
   dIDP + ATP <-> dITP + ADP  (cytosol)
   Genes: lor:AYI71_00865

71. 2'-Deoxyinosine-5'-triphosphate pyrophosphohydrolase (rxn02518_c), EC 3.6.1.-, 3.6.1.19
   dITP + H2O -> dIMP + PPi + 2 H+  (cytosol)
   Genes: lre:Lreu_0542 or lmu:LBLM1_02595 or ntr:B0W44_04475 or mur:EQY75_08890

72. Adp-Ribose Pyrophosphatase (rxn28560_c), EC 3.6.1.-, 3.6.1.13, 3.6.1.21
   ADPribose + H2O -> AMP + 2 H+ + ribose-5-phosphate  (cytosol)
   Genes: lre:Lreu_0600

73. 2',3'-Cyclic GMP 3'-nucleotidohydrolase (rxn19339_c), EC 3.1.4.16
   2',3'-Cyclic GMP + H2O <-> Gp + H+  (cytosol)
   Genes: ibu:IB211_02952c

74. 3'-nucleotidase (GMP) (rxn17765_c), EC 3.1.3.6
   H2O + Gp -> Phosphate + Guanosine  (cytosol)
   Genes: ibu:IB211_02952c

75. 2',3'-Cyclic AMP 3'-nucleotidohydrolase (rxn19338_c), EC 3.1.4.16
   2',3'-Cyclic AMP + H2O <-> 3'-AMP + H+  (cytosol)
   Genes: ibu:IB211_02952c

76. 3'-Adenosine monophosphate phosphohydrolase (rxn17763_c), EC 3.1.3.6
   H2O + 3'-AMP -> Phosphate + Adenosine  (cytosol)
   Genes: ibu:IB211_02952c

77. ATP:deoxyadenosine 5'-phosphotransferase (rxn01508_c), EC 2.7.1.76
   Deoxyadenosine + ATP <-> dAMP + ADP + H+  (cytosol)
   Genes: law:LACWKB8_1816 or ljo:LJ_1824

78. 2'-Deoxyadenosine 5'-monophosphate phosphohydrolase (rxn33474_c), EC 3.1.3.5
   H2O + dAMP -> Phosphate + Deoxyadenosine  (cytosol)
   Genes: bana:BARAN1_0251 or ibu:IB211_02952c

Genes: lru:HMPREF0538_21910, lor:AYI71_05235, syf:Synpcc7942_2454, lru:HMPREF0538_21446, lru:HMPREF0538_20554, clo:HMPREF0868_1085, bla:BLA_1002, sbac:BVH56_06790, mete:tca_01483, elim:B2M23_06105, cfm:BJL90_02685, saf:SULAZ_1426, lai:LAC30SC_10565, bof:FQV39_14725, ter:Tery_3412, lfs:HFV01_24045, bof:FQV39_14950, aba:Acid345_2395, law:LACWKB8_1816, ljo:LJ_1824, lre:Lreu_0542, lmu:LBLM1_02595, ntr:B0W44_04475, mur:EQY75_08890, tnr:Thena_1233, taci:TDSAC_1210, lrt:LRI_1600, tav:G4V39_10830, lor:AYI71_04385, lrr:N134_01065, lai:LAC30SC_07970, lre:Lreu_0721, lor:AYI71_05110, gvh:HMPREF9231_0300, lre:Lreu_0572, dno:DNO_1294, spe:Spro_0722, lor:AYI71_01530, lor:AYI71_01550, jpo:G7058_09485, gvg:HMPREF0421_21332, lor:AYI71_04455, lrt:LRI_1616, rpa:RPA0753, dvn:HQ394_03370, aol:S58_11700, fer:FNB15_04195, rpc:RPC_4017, bcee:V568_102001, hhl:Halha_2370, kgy:EHF36_08190, lor:AYI71_15225, pbk:Back11_21080, lru:HMPREF0538_20181, lre:Lreu_1638, lor:AYI71_00110, mmal:CKJ54_13250, lor:AYI71_01505, ceh:CEW89_15740, fsy:FsymDg_3445, lre:Lreu_0751, lor:AYI71_01515, lor:AYI71_15485, alg:AQULUS_20800, hde:HDEF_0153, ruk:A4V00_16220, lor:AYI71_01555, lre:Lreu_1446, gvg:HMPREF0421_20882, lor:AYI71_01510, lrt:LRI_1487, lor:AYI71_01570, lhv:lhe_1873, lor:AYI71_05095, lrt:LRI_1814, lor:AYI71_05090, bana:BARAN1_0251, ibu:IB211_02952c, lfe:LAF_1704, lor:AYI71_00865, lho:LOOC260_107320, lru:HMPREF0538_21296, lre:Lreu_0600